A KEGG organism pathway
Organism: Canis lupus dingo (dingo) (Eukaryotes > Animals > Mammals > Carnivora)
Projected from a reference pathway through KEGG orthologs, so not all of it need apply to this organism.

Interactions and regulation (reference wiring, genes placed by orthology):
  PTEN has lost its interaction with Phosphatidylinositol-3,4,5-trisphosphate.
  EGF activates 112661500 [EGFR].
  112661500 [EGFR] activates PIK3CD group (PIK3CD, PIK3CB, PIK3CA, PIK3R3, PIK3R1, PIK3R2) and GRB2.
  GRB2 activates SOS2/SOS1.
  SOS2/SOS1 activates HRAS/KRAS/NRAS.
  HRAS/KRAS/NRAS activates BRAF/RAF1/ARAF.
  BRAF/RAF1/ARAF activates MAP2K1/MAP2K2 by phosphorylation.
  MAP2K1/MAP2K2 activates MAPK3/MAPK1/112669083 [ERK] by phosphorylation.
  MAPK3/MAPK1/112669083 [ERK] activates ELK1 by phosphorylation.
  PIK3CD group is linked to PDPK1 and ILK via Phosphatidylinositol-3,4,5-trisphosphate.
  ILK activates AKT2/AKT3/AKT1 by phosphorylation.
  AKT2/AKT3/AKT1 inhibits CASP9, BAD and FOXO3 by phosphorylation.
  PDPK1 activates AKT2/AKT3/AKT1 by phosphorylation.
  KRAS activates BRAF/RAF1/ARAF.
  The complex of AXIN1/AXIN2 + GSK3B + APC/APC2 has lost its interaction with CTNNB1.
  CTNNB1 activates TCF7 group (TCF7, TCF7L1, TCF7L2, LEF1).
  TCF7 group induces expression of MYC and CCND1.
  TP53 has lost its interaction with CDKN1A, GADD45A/GADD45G/GADD45B, BAX, BAK1, DDB2 and POLK.

Genes:
  PIK3CD (112646871): phosphatidylinositol 4,5-bisphosphate 3-kinase catalytic subunit delta isoform isoform X5 [K00922; EC 2.7.1.153]
  PIK3CB (112661215): phosphatidylinositol 4,5-bisphosphate 3-kinase catalytic subunit beta isoform [K00922; EC 2.7.1.153]
  PIK3CA (112662621): phosphatidylinositol 4,5-bisphosphate 3-kinase catalytic subunit alpha isoform [K00922; EC 2.7.1.153]
  PTEN (112656209): phosphatidylinositol 3,4,5-trisphosphate 3-phosphatase and dual-specificity protein phosphatase PTEN isoform X3 [K01110; EC 3.1.3.16, 3.1.3.48, 3.1.3.67]
  APC (112653650): adenomatous polyposis coli protein isoform X1 [K02085]
  APC2 (112666189): adenomatous polyposis coli protein 2 isoform X3 [K02085]
  CTNNB1 (112668716): catenin beta-1 isoform X1 [K02105]
  AXIN1 (112640639): axin-1 isoform X2 [K02157]
  BAD (112659359): bcl2-associated agonist of cell death [K02158]
  BAX (112645177): apoptosis regulator BAX [K02159]
  TCF7 (112650538): transcription factor 7 isoform X3 [K02620]
  PIK3R3 (112642563): phosphatidylinositol 3-kinase regulatory subunit gamma isoform X1 [K02649]
  PIK3R1 (112660199): phosphatidylinositol 3-kinase regulatory subunit alpha isoform X1 [K02649]
  PIK3R2 (112666735): phosphatidylinositol 3-kinase regulatory subunit beta [K02649]
  HRAS (112663536): GTPase HRas isoform X1 [K02833]
  GSK3B (112677588): glycogen synthase kinase-3 beta isoform X3 [K03083; EC 2.7.11.26]
  SOS2 (112657995): son of sevenless homolog 2 isoform X1 [K03099]
  SOS1 (112664493): son of sevenless homolog 1 isoform X1 [K03099]
  POLK (112653354): DNA polymerase kappa isoform X1 [K03511; EC 2.7.7.7]
  EGF (112671646): pro-epidermal growth factor isoform X1 [K04357]
  112661500: epidermal growth factor receptor isoform X1 [K04361; EC 2.7.10.1]
  GRB2 (112672798): growth factor receptor-bound protein 2 [K04364]
  BRAF (112650991): serine/threonine-protein kinase B-raf isoform X5 [K04365; EC 2.7.11.1]
  RAF1 (112661394): RAF proto-oncogene serine/threonine-protein kinase isoform X1 [K04366; EC 2.7.11.1]
  MAP2K1 (112675721): dual specificity mitogen-activated protein kinase kinase 1 [K04368; EC 2.7.12.2]
  MAP2K2 (112666294): dual specificity mitogen-activated protein kinase kinase 2 isoform X1 [K04369; EC 2.7.12.2]
  MAPK3 (112640050): mitogen-activated protein kinase 3 isoform X1 [K04371; EC 2.7.11.24]
  112669083: mitogen-activated protein kinase 3-like [K04371; EC 2.7.11.24]
  MAPK1 (112677029): mitogen-activated protein kinase 1 [K04371; EC 2.7.11.24]
  ELK1 (112673250): ETS domain-containing protein Elk-1 [K04375]
  MYC (112662261): myc proto-oncogene protein [K04377]
  AXIN2 (112652925): axin-2 isoform X1 [K04385]
  CASP9 (112659987): caspase-9 isoform X1 [K04399; EC 3.4.22.62]
  GADD45A (112641088): growth arrest and DNA damage-inducible protein GADD45 alpha [K04402]
  GADD45G (112644859): growth arrest and DNA damage-inducible protein GADD45 gamma [K04402]
  GADD45B (112666236): growth arrest and DNA damage-inducible protein GADD45 beta [K04402]
  TP53 (112647438): cellular tumor antigen p53 [K04451]
  AKT2 (112645463): RAC-beta serine/threonine-protein kinase isoform X1 [K04456; EC 2.7.11.1]
  AKT3 (112648737): RAC-gamma serine/threonine-protein kinase isoform X1 [K04456; EC 2.7.11.1]
  AKT1 (112658031): RAC-alpha serine/threonine-protein kinase [K04456; EC 2.7.11.1]
  TCF7L1 (112664304): transcription factor 7-like 1 [K04490]
  TCF7L2 (112672346): transcription factor 7-like 2 isoform X1 [K04491]
  LEF1 (112671621): lymphoid enhancer-binding factor 1 isoform X1 [K04492]
  CCND1 (112663184): G1/S-specific cyclin-D1 [K04503]
  ERBB2 (112655065): receptor tyrosine-protein kinase erbB-2 isoform X1 [K05083; EC 2.7.10.1]
  CDH1 (112646539): cadherin-1 [K05689]
  112646860: cadherin-1-like [K05689]
  CTNNA1 (112650087): catenin alpha-1 [K05691]
  CTNNA3 (112652001): catenin alpha-3 isoform X1 [K05691]
  CTNNA2 (112664282): catenin alpha-2 isoform X1 [K05691]
  ILK (112667559): integrin-linked protein kinase isoform X1 [K06272; EC 2.7.11.1]
  PDPK1 (112640520): 3-phosphoinositide-dependent protein kinase 1 isoform X1 [K06276; EC 2.7.11.1]
  CDKN1A (112641497): cyclin-dependent kinase inhibitor 1 [K06625]
  KRAS (112665533): GTPase KRas isoform X1 [K07827]
  NRAS (112664166): GTPase NRas [K07828]
  MLH1 (112668776): DNA mismatch repair protein Mlh1 isoform X1 [K08734]
  ARAF (112673245): serine/threonine-protein kinase A-Raf [K08845; EC 2.7.11.1]
  FOXO3 (112658587): forkhead box protein O3 [K09408]
  DDB2 (112663311): DNA damage-binding protein 2 isoform X2 [K10140]
  BAK1 (112641425): bcl-2 homologous antagonist/killer isoform X1 [K14021]

This pathway is Endometrial cancer - Canis lupus dingo (dingo).
KEGG pathway clud05213
Class: Human Diseases > Cancer: specific types
